Model Exported from COBRA Toolbox (emilpaulitz/PCM): Water-water cycle (part 150 of 206)
Organism: an organism or community that the file does not name
4779 reactions and 70 genes.

3461. photosystem II (PSII_h_EXP_4053), EC 1.10.3.9
   2 H2O, water [chloroplast] + 4 H+, proton [chloroplast] + 4 Photon [chloroplast] + 2 Plastoquinone-9 [chloroplast] + 0.00847227 prot_G00024 [chloroplast] + 0.00585607 prot_G00137 [chloroplast] + 0.00852701 prot_G00232 [chloroplast] + 0.0043989 prot_G00284 [chloroplast] + 0.00411388 prot_G00503 [chloroplast] + 0.00354605 prot_G00579 [chloroplast] + 0.0105973 prot_G00800 [chloroplast] + 0.00334461 prot_G00816 [chloroplast] + 0.00747528 prot_G01199 [chloroplast] + 0.0118793 prot_G01589 [chloroplast] + 0.0033811 prot_G01664 [chloroplast] + 0.0266649 prot_G01698 [chloroplast] + 0.0170967 prot_G01717 [chloroplast] + 0.0144323 prot_P56761 [chloroplast] + 0.00342562 prot_P56779 [chloroplast] + 0.00150243 prot_P56781 [chloroplast] + 0.0025454 prot_P56782 [chloroplast] + 0.00239724 prot_P56790 [chloroplast] + 0.00163125 prot_P60129 [chloroplast] + 0.00139477 prot_P61839 [chloroplast] + 0.00161446 prot_P62095 [chloroplast] + 0.00152104 prot_P62100 [chloroplast] + 0.00138054 prot_P62109 [chloroplast] + 0.00172321 prot_P62113 [chloroplast] -> O2, oxygen [chloroplast] + 4 H+, proton [thylakoidLumen] + 2 Plastoquinol-9 [chloroplast]
   Genes: ATTanz_1_CG10300 and ATTanz_1_CG10540 and ATTanz_1_CG11150 and ATTanz_1_CG11260 and ATTanz_1_1G15490 and ATTanz_1_1G42390 and ATTanz_1_1G59910 and ATTanz_1_1G70640 and ATTanz_1_2G14190 and ATTanz_1_2G29960 and ATTanz_1_3G30260 and ATTanz_1_3G46540 and ATTanz_1_4G14150 and AtCg00070 and AtCg00080 and AtCg00220 and AtCg00270 and AtCg00300 and AtCg00550 and AtCg00560 and AtCg00570 and AtCg00580 and AtCg00690 and AtCg00700

3462. photosystem II (PSII_h_EXP_4054), EC 1.10.3.9
   2 H2O, water [chloroplast] + 4 H+, proton [chloroplast] + 4 Photon [chloroplast] + 2 Plastoquinone-9 [chloroplast] + 0.00847227 prot_G00024 [chloroplast] + 0.00585607 prot_G00137 [chloroplast] + 0.00852701 prot_G00232 [chloroplast] + 0.0043989 prot_G00284 [chloroplast] + 0.00411388 prot_G00503 [chloroplast] + 0.00354605 prot_G00579 [chloroplast] + 0.0105973 prot_G00800 [chloroplast] + 0.00334461 prot_G00816 [chloroplast] + 0.00747528 prot_G01199 [chloroplast] + 0.0118793 prot_G01575 [chloroplast] + 0.0170967 prot_G01601 [chloroplast] + 0.0033811 prot_G01684 [chloroplast] + 0.0266649 prot_G01698 [chloroplast] + 0.0144323 prot_P56761 [chloroplast] + 0.00342562 prot_P56779 [chloroplast] + 0.00150243 prot_P56781 [chloroplast] + 0.0025454 prot_P56782 [chloroplast] + 0.00239724 prot_P56790 [chloroplast] + 0.00163125 prot_P60129 [chloroplast] + 0.00139477 prot_P61839 [chloroplast] + 0.00161446 prot_P62095 [chloroplast] + 0.00152104 prot_P62100 [chloroplast] + 0.00138054 prot_P62109 [chloroplast] + 0.00172321 prot_P62113 [chloroplast] -> O2, oxygen [chloroplast] + 4 H+, proton [thylakoidLumen] + 2 Plastoquinol-9 [chloroplast]
   Genes: ATTanz_1_CG10110 and ATTanz_1_CG10540 and ATTanz_1_CG11030 and ATTanz_1_CG11570 and ATTanz_1_1G15490 and ATTanz_1_1G42390 and ATTanz_1_1G59910 and ATTanz_1_1G70640 and ATTanz_1_2G14190 and ATTanz_1_2G29960 and ATTanz_1_3G30260 and ATTanz_1_3G46540 and ATTanz_1_4G14150 and AtCg00070 and AtCg00080 and AtCg00220 and AtCg00270 and AtCg00300 and AtCg00550 and AtCg00560 and AtCg00570 and AtCg00580 and AtCg00690 and AtCg00700

3463. photosystem II (PSII_h_EXP_4055), EC 1.10.3.9
   2 H2O, water [chloroplast] + 4 H+, proton [chloroplast] + 4 Photon [chloroplast] + 2 Plastoquinone-9 [chloroplast] + 0.00847227 prot_G00024 [chloroplast] + 0.00585607 prot_G00137 [chloroplast] + 0.00852701 prot_G00232 [chloroplast] + 0.0043989 prot_G00284 [chloroplast] + 0.00411388 prot_G00503 [chloroplast] + 0.00354605 prot_G00579 [chloroplast] + 0.0105973 prot_G00800 [chloroplast] + 0.00334461 prot_G00816 [chloroplast] + 0.00747528 prot_G01199 [chloroplast] + 0.0118793 prot_G01575 [chloroplast] + 0.0033811 prot_G01765 [chloroplast] + 0.0167511 prot_G01767 [chloroplast] + 0.014829 prot_G01779 [chloroplast] + 0.0144323 prot_P56761 [chloroplast] + 0.00342562 prot_P56779 [chloroplast] + 0.00150243 prot_P56781 [chloroplast] + 0.0025454 prot_P56782 [chloroplast] + 0.00239724 prot_P56790 [chloroplast] + 0.00163125 prot_P60129 [chloroplast] + 0.00139477 prot_P61839 [chloroplast] + 0.00161446 prot_P62095 [chloroplast] + 0.00152104 prot_P62100 [chloroplast] + 0.00138054 prot_P62109 [chloroplast] + 0.00172321 prot_P62113 [chloroplast] -> O2, oxygen [chloroplast] + 4 H+, proton [thylakoidLumen] + 2 Plastoquinol-9 [chloroplast]
   Genes: ATTanz_1_CG10110 and ATTanz_1_CG10430 and ATTanz_1_CG11350 and ATTanz_1_CG11360 and ATTanz_1_1G15490 and ATTanz_1_1G42390 and ATTanz_1_1G59910 and ATTanz_1_1G70640 and ATTanz_1_2G14190 and ATTanz_1_2G29960 and ATTanz_1_3G30260 and ATTanz_1_3G46540 and ATTanz_1_4G14150 and AtCg00070 and AtCg00080 and AtCg00220 and AtCg00270 and AtCg00300 and AtCg00550 and AtCg00560 and AtCg00570 and AtCg00580 and AtCg00690 and AtCg00700

3464. photosystem II (PSII_h_EXP_4056), EC 1.10.3.9
   2 H2O, water [chloroplast] + 4 H+, proton [chloroplast] + 4 Photon [chloroplast] + 2 Plastoquinone-9 [chloroplast] + 0.00847227 prot_G00024 [chloroplast] + 0.00585607 prot_G00137 [chloroplast] + 0.00852701 prot_G00232 [chloroplast] + 0.0043989 prot_G00284 [chloroplast] + 0.00411388 prot_G00503 [chloroplast] + 0.00354605 prot_G00579 [chloroplast] + 0.0105973 prot_G00800 [chloroplast] + 0.00334461 prot_G00816 [chloroplast] + 0.00747528 prot_G01199 [chloroplast] + 0.0118793 prot_G01575 [chloroplast] + 0.0033811 prot_G01664 [chloroplast] + 0.0170967 prot_G01731 [chloroplast] + 0.014829 prot_G01779 [chloroplast] + 0.0144323 prot_P56761 [chloroplast] + 0.00342562 prot_P56779 [chloroplast] + 0.00150243 prot_P56781 [chloroplast] + 0.0025454 prot_P56782 [chloroplast] + 0.00239724 prot_P56790 [chloroplast] + 0.00163125 prot_P60129 [chloroplast] + 0.00139477 prot_P61839 [chloroplast] + 0.00161446 prot_P62095 [chloroplast] + 0.00152104 prot_P62100 [chloroplast] + 0.00138054 prot_P62109 [chloroplast] + 0.00172321 prot_P62113 [chloroplast] -> O2, oxygen [chloroplast] + 4 H+, proton [thylakoidLumen] + 2 Plastoquinol-9 [chloroplast]
   Genes: ATTanz_1_CG10110 and ATTanz_1_CG10430 and ATTanz_1_CG11260 and ATTanz_1_CG11450 and ATTanz_1_1G15490 and ATTanz_1_1G42390 and ATTanz_1_1G59910 and ATTanz_1_1G70640 and ATTanz_1_2G14190 and ATTanz_1_2G29960 and ATTanz_1_3G30260 and ATTanz_1_3G46540 and ATTanz_1_4G14150 and AtCg00070 and AtCg00080 and AtCg00220 and AtCg00270 and AtCg00300 and AtCg00550 and AtCg00560 and AtCg00570 and AtCg00580 and AtCg00690 and AtCg00700

3465. photosystem II (PSII_h_EXP_4057), EC 1.10.3.9
   2 H2O, water [chloroplast] + 4 H+, proton [chloroplast] + 4 Photon [chloroplast] + 2 Plastoquinone-9 [chloroplast] + 0.00847227 prot_G00024 [chloroplast] + 0.00585607 prot_G00137 [chloroplast] + 0.00852701 prot_G00232 [chloroplast] + 0.0043989 prot_G00284 [chloroplast] + 0.00411388 prot_G00503 [chloroplast] + 0.00354605 prot_G00579 [chloroplast] + 0.0105973 prot_G00800 [chloroplast] + 0.00334461 prot_G00816 [chloroplast] + 0.00747528 prot_G01199 [chloroplast] + 0.0118793 prot_G01575 [chloroplast] + 0.0170967 prot_G01673 [chloroplast] + 0.0033811 prot_G01722 [chloroplast] + 0.014829 prot_G01779 [chloroplast] + 0.0144323 prot_P56761 [chloroplast] + 0.00342562 prot_P56779 [chloroplast] + 0.00150243 prot_P56781 [chloroplast] + 0.0025454 prot_P56782 [chloroplast] + 0.00239724 prot_P56790 [chloroplast] + 0.00163125 prot_P60129 [chloroplast] + 0.00139477 prot_P61839 [chloroplast] + 0.00161446 prot_P62095 [chloroplast] + 0.00152104 prot_P62100 [chloroplast] + 0.00138054 prot_P62109 [chloroplast] + 0.00172321 prot_P62113 [chloroplast] -> O2, oxygen [chloroplast] + 4 H+, proton [thylakoidLumen] + 2 Plastoquinol-9 [chloroplast]
   Genes: ATTanz_1_CG10110 and ATTanz_1_CG10430 and ATTanz_1_CG11250 and ATTanz_1_CG11460 and ATTanz_1_1G15490 and ATTanz_1_1G42390 and ATTanz_1_1G59910 and ATTanz_1_1G70640 and ATTanz_1_2G14190 and ATTanz_1_2G29960 and ATTanz_1_3G30260 and ATTanz_1_3G46540 and ATTanz_1_4G14150 and AtCg00070 and AtCg00080 and AtCg00220 and AtCg00270 and AtCg00300 and AtCg00550 and AtCg00560 and AtCg00570 and AtCg00580 and AtCg00690 and AtCg00700

3466. photosystem II (PSII_h_EXP_4058), EC 1.10.3.9
   2 H2O, water [chloroplast] + 4 H+, proton [chloroplast] + 4 Photon [chloroplast] + 2 Plastoquinone-9 [chloroplast] + 0.00847227 prot_G00024 [chloroplast] + 0.00585607 prot_G00137 [chloroplast] + 0.00852701 prot_G00232 [chloroplast] + 0.0043989 prot_G00284 [chloroplast] + 0.00411388 prot_G00503 [chloroplast] + 0.00354605 prot_G00579 [chloroplast] + 0.0105973 prot_G00800 [chloroplast] + 0.00334461 prot_G00816 [chloroplast] + 0.00747528 prot_G01199 [chloroplast] + 0.0266649 prot_G01619 [chloroplast] + 0.0118793 prot_G01726 [chloroplast] + 0.0033811 prot_G01765 [chloroplast] + 0.0167511 prot_G01767 [chloroplast] + 0.0144323 prot_P56761 [chloroplast] + 0.00342562 prot_P56779 [chloroplast] + 0.00150243 prot_P56781 [chloroplast] + 0.0025454 prot_P56782 [chloroplast] + 0.00239724 prot_P56790 [chloroplast] + 0.00163125 prot_P60129 [chloroplast] + 0.00139477 prot_P61839 [chloroplast] + 0.00161446 prot_P62095 [chloroplast] + 0.00152104 prot_P62100 [chloroplast] + 0.00138054 prot_P62109 [chloroplast] + 0.00172321 prot_P62113 [chloroplast] -> O2, oxygen [chloroplast] + 4 H+, proton [thylakoidLumen] + 2 Plastoquinol-9 [chloroplast]
   Genes: ATTanz_1_CG10040 and ATTanz_1_CG10500 and ATTanz_1_CG11350 and ATTanz_1_CG11360 and ATTanz_1_1G15490 and ATTanz_1_1G42390 and ATTanz_1_1G59910 and ATTanz_1_1G70640 and ATTanz_1_2G14190 and ATTanz_1_2G29960 and ATTanz_1_3G30260 and ATTanz_1_3G46540 and ATTanz_1_4G14150 and AtCg00070 and AtCg00080 and AtCg00220 and AtCg00270 and AtCg00300 and AtCg00550 and AtCg00560 and AtCg00570 and AtCg00580 and AtCg00690 and AtCg00700

3467. photosystem II (PSII_h_EXP_4059), EC 1.10.3.9
   2 H2O, water [chloroplast] + 4 H+, proton [chloroplast] + 4 Photon [chloroplast] + 2 Plastoquinone-9 [chloroplast] + 0.00847227 prot_G00024 [chloroplast] + 0.00585607 prot_G00137 [chloroplast] + 0.00852701 prot_G00232 [chloroplast] + 0.0043989 prot_G00284 [chloroplast] + 0.00411388 prot_G00503 [chloroplast] + 0.00354605 prot_G00579 [chloroplast] + 0.0105973 prot_G00800 [chloroplast] + 0.00334461 prot_G00816 [chloroplast] + 0.00747528 prot_G01199 [chloroplast] + 0.0266649 prot_G01619 [chloroplast] + 0.0033811 prot_G01664 [chloroplast] + 0.0118793 prot_G01726 [chloroplast] + 0.0170967 prot_G01731 [chloroplast] + 0.0144323 prot_P56761 [chloroplast] + 0.00342562 prot_P56779 [chloroplast] + 0.00150243 prot_P56781 [chloroplast] + 0.0025454 prot_P56782 [chloroplast] + 0.00239724 prot_P56790 [chloroplast] + 0.00163125 prot_P60129 [chloroplast] + 0.00139477 prot_P61839 [chloroplast] + 0.00161446 prot_P62095 [chloroplast] + 0.00152104 prot_P62100 [chloroplast] + 0.00138054 prot_P62109 [chloroplast] + 0.00172321 prot_P62113 [chloroplast] -> O2, oxygen [chloroplast] + 4 H+, proton [thylakoidLumen] + 2 Plastoquinol-9 [chloroplast]
   Genes: ATTanz_1_CG10040 and ATTanz_1_CG10500 and ATTanz_1_CG11260 and ATTanz_1_CG11450 and ATTanz_1_1G15490 and ATTanz_1_1G42390 and ATTanz_1_1G59910 and ATTanz_1_1G70640 and ATTanz_1_2G14190 and ATTanz_1_2G29960 and ATTanz_1_3G30260 and ATTanz_1_3G46540 and ATTanz_1_4G14150 and AtCg00070 and AtCg00080 and AtCg00220 and AtCg00270 and AtCg00300 and AtCg00550 and AtCg00560 and AtCg00570 and AtCg00580 and AtCg00690 and AtCg00700

3468. photosystem II (PSII_h_EXP_406), EC 1.10.3.9
   2 H2O, water [chloroplast] + 4 H+, proton [chloroplast] + 4 Photon [chloroplast] + 2 Plastoquinone-9 [chloroplast] + 0.00847227 prot_G00024 [chloroplast] + 0.00585607 prot_G00137 [chloroplast] + 0.00852701 prot_G00232 [chloroplast] + 0.0043989 prot_G00284 [chloroplast] + 0.00411388 prot_G00503 [chloroplast] + 0.00354605 prot_G00579 [chloroplast] + 0.00334461 prot_G00816 [chloroplast] + 0.00721216 prot_G01079 [chloroplast] + 0.0106338 prot_G01365 [chloroplast] + 0.0266649 prot_G01698 [chloroplast] + 0.0118793 prot_G01726 [chloroplast] + 0.0170967 prot_G01731 [chloroplast] + 0.0033811 prot_G01765 [chloroplast] + 0.0144323 prot_P56761 [chloroplast] + 0.00342562 prot_P56779 [chloroplast] + 0.00150243 prot_P56781 [chloroplast] + 0.0025454 prot_P56782 [chloroplast] + 0.00239724 prot_P56790 [chloroplast] + 0.00163125 prot_P60129 [chloroplast] + 0.00139477 prot_P61839 [chloroplast] + 0.00161446 prot_P62095 [chloroplast] + 0.00152104 prot_P62100 [chloroplast] + 0.00138054 prot_P62109 [chloroplast] + 0.00172321 prot_P62113 [chloroplast] -> O2, oxygen [chloroplast] + 4 H+, proton [thylakoidLumen] + 2 Plastoquinol-9 [chloroplast]
   Genes: ATTanz_1_CG10040 and ATTanz_1_CG10540 and ATTanz_1_CG11360 and ATTanz_1_CG11450 and ATTanz_1_1G15490 and ATTanz_1_1G42390 and ATTanz_1_1G59910 and ATTanz_1_1G70640 and ATTanz_1_2G14190 and ATTanz_1_2G29960 and ATTanz_1_3G30260 and ATTanz_1_4G28350 and ATTanz_1_5G66040 and AtCg00070 and AtCg00080 and AtCg00220 and AtCg00270 and AtCg00300 and AtCg00550 and AtCg00560 and AtCg00570 and AtCg00580 and AtCg00690 and AtCg00700

3469. photosystem II (PSII_h_EXP_4060), EC 1.10.3.9
   2 H2O, water [chloroplast] + 4 H+, proton [chloroplast] + 4 Photon [chloroplast] + 2 Plastoquinone-9 [chloroplast] + 0.00847227 prot_G00024 [chloroplast] + 0.00585607 prot_G00137 [chloroplast] + 0.00852701 prot_G00232 [chloroplast] + 0.0043989 prot_G00284 [chloroplast] + 0.00411388 prot_G00503 [chloroplast] + 0.00354605 prot_G00579 [chloroplast] + 0.0105973 prot_G00800 [chloroplast] + 0.00334461 prot_G00816 [chloroplast] + 0.00747528 prot_G01199 [chloroplast] + 0.0266649 prot_G01619 [chloroplast] + 0.0170967 prot_G01673 [chloroplast] + 0.0033811 prot_G01722 [chloroplast] + 0.0118793 prot_G01726 [chloroplast] + 0.0144323 prot_P56761 [chloroplast] + 0.00342562 prot_P56779 [chloroplast] + 0.00150243 prot_P56781 [chloroplast] + 0.0025454 prot_P56782 [chloroplast] + 0.00239724 prot_P56790 [chloroplast] + 0.00163125 prot_P60129 [chloroplast] + 0.00139477 prot_P61839 [chloroplast] + 0.00161446 prot_P62095 [chloroplast] + 0.00152104 prot_P62100 [chloroplast] + 0.00138054 prot_P62109 [chloroplast] + 0.00172321 prot_P62113 [chloroplast] -> O2, oxygen [chloroplast] + 4 H+, proton [thylakoidLumen] + 2 Plastoquinol-9 [chloroplast]
   Genes: ATTanz_1_CG10040 and ATTanz_1_CG10500 and ATTanz_1_CG11250 and ATTanz_1_CG11460 and ATTanz_1_1G15490 and ATTanz_1_1G42390 and ATTanz_1_1G59910 and ATTanz_1_1G70640 and ATTanz_1_2G14190 and ATTanz_1_2G29960 and ATTanz_1_3G30260 and ATTanz_1_3G46540 and ATTanz_1_4G14150 and AtCg00070 and AtCg00080 and AtCg00220 and AtCg00270 and AtCg00300 and AtCg00550 and AtCg00560 and AtCg00570 and AtCg00580 and AtCg00690 and AtCg00700

3470. photosystem II (PSII_h_EXP_4061), EC 1.10.3.9
   2 H2O, water [chloroplast] + 4 H+, proton [chloroplast] + 4 Photon [chloroplast] + 2 Plastoquinone-9 [chloroplast] + 0.00847227 prot_G00024 [chloroplast] + 0.00585607 prot_G00137 [chloroplast] + 0.00852701 prot_G00232 [chloroplast] + 0.0043989 prot_G00284 [chloroplast] + 0.00411388 prot_G00503 [chloroplast] + 0.00354605 prot_G00579 [chloroplast] + 0.0105973 prot_G00800 [chloroplast] + 0.00334461 prot_G00816 [chloroplast] + 0.00747528 prot_G01199 [chloroplast] + 0.0106965 prot_G01588 [chloroplast] + 0.0033811 prot_G01636 [chloroplast] + 0.0170967 prot_G01673 [chloroplast] + 0.0266649 prot_G01696 [chloroplast] + 0.0144323 prot_P56761 [chloroplast] + 0.00342562 prot_P56779 [chloroplast] + 0.00150243 prot_P56781 [chloroplast] + 0.0025454 prot_P56782 [chloroplast] + 0.00239724 prot_P56790 [chloroplast] + 0.00163125 prot_P60129 [chloroplast] + 0.00139477 prot_P61839 [chloroplast] + 0.00161446 prot_P62095 [chloroplast] + 0.00152104 prot_P62100 [chloroplast] + 0.00138054 prot_P62109 [chloroplast] + 0.00172321 prot_P62113 [chloroplast] -> O2, oxygen [chloroplast] + 4 H+, proton [thylakoidLumen] + 2 Plastoquinol-9 [chloroplast]
   Genes: ATTanz_1_CG10360 and ATTanz_1_CG10590 and ATTanz_1_CG11040 and ATTanz_1_CG11250 and ATTanz_1_1G15490 and ATTanz_1_1G42390 and ATTanz_1_1G59910 and ATTanz_1_1G70640 and ATTanz_1_2G14190 and ATTanz_1_2G29960 and ATTanz_1_3G30260 and ATTanz_1_3G46540 and ATTanz_1_4G14150 and AtCg00070 and AtCg00080 and AtCg00220 and AtCg00270 and AtCg00300 and AtCg00550 and AtCg00560 and AtCg00570 and AtCg00580 and AtCg00690 and AtCg00700

3471. photosystem II (PSII_h_EXP_4062), EC 1.10.3.9
   2 H2O, water [chloroplast] + 4 H+, proton [chloroplast] + 4 Photon [chloroplast] + 2 Plastoquinone-9 [chloroplast] + 0.00847227 prot_G00024 [chloroplast] + 0.00585607 prot_G00137 [chloroplast] + 0.00852701 prot_G00232 [chloroplast] + 0.0043989 prot_G00284 [chloroplast] + 0.00411388 prot_G00503 [chloroplast] + 0.00354605 prot_G00579 [chloroplast] + 0.0105973 prot_G00800 [chloroplast] + 0.00334461 prot_G00816 [chloroplast] + 0.00747528 prot_G01199 [chloroplast] + 0.0106965 prot_G01588 [chloroplast] + 0.0170967 prot_G01601 [chloroplast] + 0.0033811 prot_G01664 [chloroplast] + 0.0266649 prot_G01696 [chloroplast] + 0.0144323 prot_P56761 [chloroplast] + 0.00342562 prot_P56779 [chloroplast] + 0.00150243 prot_P56781 [chloroplast] + 0.0025454 prot_P56782 [chloroplast] + 0.00239724 prot_P56790 [chloroplast] + 0.00163125 prot_P60129 [chloroplast] + 0.00139477 prot_P61839 [chloroplast] + 0.00161446 prot_P62095 [chloroplast] + 0.00152104 prot_P62100 [chloroplast] + 0.00138054 prot_P62109 [chloroplast] + 0.00172321 prot_P62113 [chloroplast] -> O2, oxygen [chloroplast] + 4 H+, proton [thylakoidLumen] + 2 Plastoquinol-9 [chloroplast]
   Genes: ATTanz_1_CG10360 and ATTanz_1_CG10590 and ATTanz_1_CG11030 and ATTanz_1_CG11260 and ATTanz_1_1G15490 and ATTanz_1_1G42390 and ATTanz_1_1G59910 and ATTanz_1_1G70640 and ATTanz_1_2G14190 and ATTanz_1_2G29960 and ATTanz_1_3G30260 and ATTanz_1_3G46540 and ATTanz_1_4G14150 and AtCg00070 and AtCg00080 and AtCg00220 and AtCg00270 and AtCg00300 and AtCg00550 and AtCg00560 and AtCg00570 and AtCg00580 and AtCg00690 and AtCg00700

3472. photosystem II (PSII_h_EXP_4063), EC 1.10.3.9
   2 H2O, water [chloroplast] + 4 H+, proton [chloroplast] + 4 Photon [chloroplast] + 2 Plastoquinone-9 [chloroplast] + 0.00847227 prot_G00024 [chloroplast] + 0.00585607 prot_G00137 [chloroplast] + 0.00852701 prot_G00232 [chloroplast] + 0.0043989 prot_G00284 [chloroplast] + 0.00411388 prot_G00503 [chloroplast] + 0.00354605 prot_G00579 [chloroplast] + 0.0105973 prot_G00800 [chloroplast] + 0.00334461 prot_G00816 [chloroplast] + 0.00747528 prot_G01199 [chloroplast] + 0.0033811 prot_G01568 [chloroplast] + 0.0106965 prot_G01588 [chloroplast] + 0.0266649 prot_G01696 [chloroplast] + 0.0167511 prot_G01767 [chloroplast] + 0.0144323 prot_P56761 [chloroplast] + 0.00342562 prot_P56779 [chloroplast] + 0.00150243 prot_P56781 [chloroplast] + 0.0025454 prot_P56782 [chloroplast] + 0.00239724 prot_P56790 [chloroplast] + 0.00163125 prot_P60129 [chloroplast] + 0.00139477 prot_P61839 [chloroplast] + 0.00161446 prot_P62095 [chloroplast] + 0.00152104 prot_P62100 [chloroplast] + 0.00138054 prot_P62109 [chloroplast] + 0.00172321 prot_P62113 [chloroplast] -> O2, oxygen [chloroplast] + 4 H+, proton [thylakoidLumen] + 2 Plastoquinol-9 [chloroplast]
   Genes: ATTanz_1_CG10360 and ATTanz_1_CG10590 and ATTanz_1_CG10940 and ATTanz_1_CG11350 and ATTanz_1_1G15490 and ATTanz_1_1G42390 and ATTanz_1_1G59910 and ATTanz_1_1G70640 and ATTanz_1_2G14190 and ATTanz_1_2G29960 and ATTanz_1_3G30260 and ATTanz_1_3G46540 and ATTanz_1_4G14150 and AtCg00070 and AtCg00080 and AtCg00220 and AtCg00270 and AtCg00300 and AtCg00550 and AtCg00560 and AtCg00570 and AtCg00580 and AtCg00690 and AtCg00700

3473. photosystem II (PSII_h_EXP_4064), EC 1.10.3.9
   2 H2O, water [chloroplast] + 4 H+, proton [chloroplast] + 4 Photon [chloroplast] + 2 Plastoquinone-9 [chloroplast] + 0.00847227 prot_G00024 [chloroplast] + 0.00585607 prot_G00137 [chloroplast] + 0.00852701 prot_G00232 [chloroplast] + 0.0043989 prot_G00284 [chloroplast] + 0.00411388 prot_G00503 [chloroplast] + 0.00354605 prot_G00579 [chloroplast] + 0.0105973 prot_G00800 [chloroplast] + 0.00334461 prot_G00816 [chloroplast] + 0.00747528 prot_G01199 [chloroplast] + 0.0106965 prot_G01588 [chloroplast] + 0.0170967 prot_G01639 [chloroplast] + 0.0266649 prot_G01696 [chloroplast] + 0.0033811 prot_G01765 [chloroplast] + 0.0144323 prot_P56761 [chloroplast] + 0.00342562 prot_P56779 [chloroplast] + 0.00150243 prot_P56781 [chloroplast] + 0.0025454 prot_P56782 [chloroplast] + 0.00239724 prot_P56790 [chloroplast] + 0.00163125 prot_P60129 [chloroplast] + 0.00139477 prot_P61839 [chloroplast] + 0.00161446 prot_P62095 [chloroplast] + 0.00152104 prot_P62100 [chloroplast] + 0.00138054 prot_P62109 [chloroplast] + 0.00172321 prot_P62113 [chloroplast] -> O2, oxygen [chloroplast] + 4 H+, proton [thylakoidLumen] + 2 Plastoquinol-9 [chloroplast]
   Genes: ATTanz_1_CG10360 and ATTanz_1_CG10590 and ATTanz_1_CG10930 and ATTanz_1_CG11360 and ATTanz_1_1G15490 and ATTanz_1_1G42390 and ATTanz_1_1G59910 and ATTanz_1_1G70640 and ATTanz_1_2G14190 and ATTanz_1_2G29960 and ATTanz_1_3G30260 and ATTanz_1_3G46540 and ATTanz_1_4G14150 and AtCg00070 and AtCg00080 and AtCg00220 and AtCg00270 and AtCg00300 and AtCg00550 and AtCg00560 and AtCg00570 and AtCg00580 and AtCg00690 and AtCg00700

3474. photosystem II (PSII_h_EXP_4065), EC 1.10.3.9
   2 H2O, water [chloroplast] + 4 H+, proton [chloroplast] + 4 Photon [chloroplast] + 2 Plastoquinone-9 [chloroplast] + 0.00847227 prot_G00024 [chloroplast] + 0.00585607 prot_G00137 [chloroplast] + 0.00852701 prot_G00232 [chloroplast] + 0.0043989 prot_G00284 [chloroplast] + 0.00411388 prot_G00503 [chloroplast] + 0.00354605 prot_G00579 [chloroplast] + 0.0105973 prot_G00800 [chloroplast] + 0.00334461 prot_G00816 [chloroplast] + 0.00747528 prot_G01199 [chloroplast] + 0.0118793 prot_G01589 [chloroplast] + 0.0033811 prot_G01664 [chloroplast] + 0.0170967 prot_G01673 [chloroplast] + 0.014829 prot_G01779 [chloroplast] + 0.0144323 prot_P56761 [chloroplast] + 0.00342562 prot_P56779 [chloroplast] + 0.00150243 prot_P56781 [chloroplast] + 0.0025454 prot_P56782 [chloroplast] + 0.00239724 prot_P56790 [chloroplast] + 0.00163125 prot_P60129 [chloroplast] + 0.00139477 prot_P61839 [chloroplast] + 0.00161446 prot_P62095 [chloroplast] + 0.00152104 prot_P62100 [chloroplast] + 0.00138054 prot_P62109 [chloroplast] + 0.00172321 prot_P62113 [chloroplast] -> O2, oxygen [chloroplast] + 4 H+, proton [thylakoidLumen] + 2 Plastoquinol-9 [chloroplast]
   Genes: ATTanz_1_CG10300 and ATTanz_1_CG10430 and ATTanz_1_CG11250 and ATTanz_1_CG11260 and ATTanz_1_1G15490 and ATTanz_1_1G42390 and ATTanz_1_1G59910 and ATTanz_1_1G70640 and ATTanz_1_2G14190 and ATTanz_1_2G29960 and ATTanz_1_3G30260 and ATTanz_1_3G46540 and ATTanz_1_4G14150 and AtCg00070 and AtCg00080 and AtCg00220 and AtCg00270 and AtCg00300 and AtCg00550 and AtCg00560 and AtCg00570 and AtCg00580 and AtCg00690 and AtCg00700

3475. photosystem II (PSII_h_EXP_4066), EC 1.10.3.9
   2 H2O, water [chloroplast] + 4 H+, proton [chloroplast] + 4 Photon [chloroplast] + 2 Plastoquinone-9 [chloroplast] + 0.00847227 prot_G00024 [chloroplast] + 0.00585607 prot_G00137 [chloroplast] + 0.00852701 prot_G00232 [chloroplast] + 0.0043989 prot_G00284 [chloroplast] + 0.00411388 prot_G00503 [chloroplast] + 0.00354605 prot_G00579 [chloroplast] + 0.0105973 prot_G00800 [chloroplast] + 0.00334461 prot_G00816 [chloroplast] + 0.00747528 prot_G01199 [chloroplast] + 0.0118793 prot_G01589 [chloroplast] + 0.0033811 prot_G01740 [chloroplast] + 0.0167511 prot_G01767 [chloroplast] + 0.014829 prot_G01779 [chloroplast] + 0.0144323 prot_P56761 [chloroplast] + 0.00342562 prot_P56779 [chloroplast] + 0.00150243 prot_P56781 [chloroplast] + 0.0025454 prot_P56782 [chloroplast] + 0.00239724 prot_P56790 [chloroplast] + 0.00163125 prot_P60129 [chloroplast] + 0.00139477 prot_P61839 [chloroplast] + 0.00161446 prot_P62095 [chloroplast] + 0.00152104 prot_P62100 [chloroplast] + 0.00138054 prot_P62109 [chloroplast] + 0.00172321 prot_P62113 [chloroplast] -> O2, oxygen [chloroplast] + 4 H+, proton [thylakoidLumen] + 2 Plastoquinol-9 [chloroplast]
   Genes: ATTanz_1_CG10300 and ATTanz_1_CG10430 and ATTanz_1_CG11160 and ATTanz_1_CG11350 and ATTanz_1_1G15490 and ATTanz_1_1G42390 and ATTanz_1_1G59910 and ATTanz_1_1G70640 and ATTanz_1_2G14190 and ATTanz_1_2G29960 and ATTanz_1_3G30260 and ATTanz_1_3G46540 and ATTanz_1_4G14150 and AtCg00070 and AtCg00080 and AtCg00220 and AtCg00270 and AtCg00300 and AtCg00550 and AtCg00560 and AtCg00570 and AtCg00580 and AtCg00690 and AtCg00700

3476. photosystem II (PSII_h_EXP_4067), EC 1.10.3.9
   2 H2O, water [chloroplast] + 4 H+, proton [chloroplast] + 4 Photon [chloroplast] + 2 Plastoquinone-9 [chloroplast] + 0.00847227 prot_G00024 [chloroplast] + 0.00585607 prot_G00137 [chloroplast] + 0.00852701 prot_G00232 [chloroplast] + 0.0043989 prot_G00284 [chloroplast] + 0.00411388 prot_G00503 [chloroplast] + 0.00354605 prot_G00579 [chloroplast] + 0.0105973 prot_G00800 [chloroplast] + 0.00334461 prot_G00816 [chloroplast] + 0.00747528 prot_G01199 [chloroplast] + 0.0118793 prot_G01589 [chloroplast] + 0.0170967 prot_G01717 [chloroplast] + 0.0033811 prot_G01765 [chloroplast] + 0.014829 prot_G01779 [chloroplast] + 0.0144323 prot_P56761 [chloroplast] + 0.00342562 prot_P56779 [chloroplast] + 0.00150243 prot_P56781 [chloroplast] + 0.0025454 prot_P56782 [chloroplast] + 0.00239724 prot_P56790 [chloroplast] + 0.00163125 prot_P60129 [chloroplast] + 0.00139477 prot_P61839 [chloroplast] + 0.00161446 prot_P62095 [chloroplast] + 0.00152104 prot_P62100 [chloroplast] + 0.00138054 prot_P62109 [chloroplast] + 0.00172321 prot_P62113 [chloroplast] -> O2, oxygen [chloroplast] + 4 H+, proton [thylakoidLumen] + 2 Plastoquinol-9 [chloroplast]
   Genes: ATTanz_1_CG10300 and ATTanz_1_CG10430 and ATTanz_1_CG11150 and ATTanz_1_CG11360 and ATTanz_1_1G15490 and ATTanz_1_1G42390 and ATTanz_1_1G59910 and ATTanz_1_1G70640 and ATTanz_1_2G14190 and ATTanz_1_2G29960 and ATTanz_1_3G30260 and ATTanz_1_3G46540 and ATTanz_1_4G14150 and AtCg00070 and AtCg00080 and AtCg00220 and AtCg00270 and AtCg00300 and AtCg00550 and AtCg00560 and AtCg00570 and AtCg00580 and AtCg00690 and AtCg00700

3477. photosystem II (PSII_h_EXP_4068), EC 1.10.3.9
   2 H2O, water [chloroplast] + 4 H+, proton [chloroplast] + 4 Photon [chloroplast] + 2 Plastoquinone-9 [chloroplast] + 0.00847227 prot_G00024 [chloroplast] + 0.00585607 prot_G00137 [chloroplast] + 0.00852701 prot_G00232 [chloroplast] + 0.0043989 prot_G00284 [chloroplast] + 0.00411388 prot_G00503 [chloroplast] + 0.00354605 prot_G00579 [chloroplast] + 0.0105973 prot_G00800 [chloroplast] + 0.00334461 prot_G00816 [chloroplast] + 0.00747528 prot_G01199 [chloroplast] + 0.0033811 prot_G01664 [chloroplast] + 0.0170967 prot_G01673 [chloroplast] + 0.0266649 prot_G01698 [chloroplast] + 0.0118793 prot_G01706 [chloroplast] + 0.0144323 prot_P56761 [chloroplast] + 0.00342562 prot_P56779 [chloroplast] + 0.00150243 prot_P56781 [chloroplast] + 0.0025454 prot_P56782 [chloroplast] + 0.00239724 prot_P56790 [chloroplast] + 0.00163125 prot_P60129 [chloroplast] + 0.00139477 prot_P61839 [chloroplast] + 0.00161446 prot_P62095 [chloroplast] + 0.00152104 prot_P62100 [chloroplast] + 0.00138054 prot_P62109 [chloroplast] + 0.00172321 prot_P62113 [chloroplast] -> O2, oxygen [chloroplast] + 4 H+, proton [thylakoidLumen] + 2 Plastoquinol-9 [chloroplast]
   Genes: ATTanz_1_CG10190 and ATTanz_1_CG10540 and ATTanz_1_CG11250 and ATTanz_1_CG11260 and ATTanz_1_1G15490 and ATTanz_1_1G42390 and ATTanz_1_1G59910 and ATTanz_1_1G70640 and ATTanz_1_2G14190 and ATTanz_1_2G29960 and ATTanz_1_3G30260 and ATTanz_1_3G46540 and ATTanz_1_4G14150 and AtCg00070 and AtCg00080 and AtCg00220 and AtCg00270 and AtCg00300 and AtCg00550 and AtCg00560 and AtCg00570 and AtCg00580 and AtCg00690 and AtCg00700

3478. photosystem II (PSII_h_EXP_4069), EC 1.10.3.9
   2 H2O, water [chloroplast] + 4 H+, proton [chloroplast] + 4 Photon [chloroplast] + 2 Plastoquinone-9 [chloroplast] + 0.00847227 prot_G00024 [chloroplast] + 0.00585607 prot_G00137 [chloroplast] + 0.00852701 prot_G00232 [chloroplast] + 0.0043989 prot_G00284 [chloroplast] + 0.00411388 prot_G00503 [chloroplast] + 0.00354605 prot_G00579 [chloroplast] + 0.0105973 prot_G00800 [chloroplast] + 0.00334461 prot_G00816 [chloroplast] + 0.00747528 prot_G01199 [chloroplast] + 0.0266649 prot_G01698 [chloroplast] + 0.0118793 prot_G01706 [chloroplast] + 0.0033811 prot_G01740 [chloroplast] + 0.0167511 prot_G01767 [chloroplast] + 0.0144323 prot_P56761 [chloroplast] + 0.00342562 prot_P56779 [chloroplast] + 0.00150243 prot_P56781 [chloroplast] + 0.0025454 prot_P56782 [chloroplast] + 0.00239724 prot_P56790 [chloroplast] + 0.00163125 prot_P60129 [chloroplast] + 0.00139477 prot_P61839 [chloroplast] + 0.00161446 prot_P62095 [chloroplast] + 0.00152104 prot_P62100 [chloroplast] + 0.00138054 prot_P62109 [chloroplast] + 0.00172321 prot_P62113 [chloroplast] -> O2, oxygen [chloroplast] + 4 H+, proton [thylakoidLumen] + 2 Plastoquinol-9 [chloroplast]
   Genes: ATTanz_1_CG10190 and ATTanz_1_CG10540 and ATTanz_1_CG11160 and ATTanz_1_CG11350 and ATTanz_1_1G15490 and ATTanz_1_1G42390 and ATTanz_1_1G59910 and ATTanz_1_1G70640 and ATTanz_1_2G14190 and ATTanz_1_2G29960 and ATTanz_1_3G30260 and ATTanz_1_3G46540 and ATTanz_1_4G14150 and AtCg00070 and AtCg00080 and AtCg00220 and AtCg00270 and AtCg00300 and AtCg00550 and AtCg00560 and AtCg00570 and AtCg00580 and AtCg00690 and AtCg00700

3479. photosystem II (PSII_h_EXP_407), EC 1.10.3.9
   2 H2O, water [chloroplast] + 4 H+, proton [chloroplast] + 4 Photon [chloroplast] + 2 Plastoquinone-9 [chloroplast] + 0.00847227 prot_G00024 [chloroplast] + 0.00585607 prot_G00137 [chloroplast] + 0.00852701 prot_G00232 [chloroplast] + 0.0043989 prot_G00284 [chloroplast] + 0.00411388 prot_G00503 [chloroplast] + 0.00354605 prot_G00579 [chloroplast] + 0.00334461 prot_G00816 [chloroplast] + 0.00721216 prot_G01079 [chloroplast] + 0.0106338 prot_G01365 [chloroplast] + 0.0266649 prot_G01698 [chloroplast] + 0.0033811 prot_G01722 [chloroplast] + 0.0118793 prot_G01726 [chloroplast] + 0.0167511 prot_G01767 [chloroplast] + 0.0144323 prot_P56761 [chloroplast] + 0.00342562 prot_P56779 [chloroplast] + 0.00150243 prot_P56781 [chloroplast] + 0.0025454 prot_P56782 [chloroplast] + 0.00239724 prot_P56790 [chloroplast] + 0.00163125 prot_P60129 [chloroplast] + 0.00139477 prot_P61839 [chloroplast] + 0.00161446 prot_P62095 [chloroplast] + 0.00152104 prot_P62100 [chloroplast] + 0.00138054 prot_P62109 [chloroplast] + 0.00172321 prot_P62113 [chloroplast] -> O2, oxygen [chloroplast] + 4 H+, proton [thylakoidLumen] + 2 Plastoquinol-9 [chloroplast]
   Genes: ATTanz_1_CG10040 and ATTanz_1_CG10540 and ATTanz_1_CG11350 and ATTanz_1_CG11460 and ATTanz_1_1G15490 and ATTanz_1_1G42390 and ATTanz_1_1G59910 and ATTanz_1_1G70640 and ATTanz_1_2G14190 and ATTanz_1_2G29960 and ATTanz_1_3G30260 and ATTanz_1_4G28350 and ATTanz_1_5G66040 and AtCg00070 and AtCg00080 and AtCg00220 and AtCg00270 and AtCg00300 and AtCg00550 and AtCg00560 and AtCg00570 and AtCg00580 and AtCg00690 and AtCg00700

3480. photosystem II (PSII_h_EXP_4070), EC 1.10.3.9
   2 H2O, water [chloroplast] + 4 H+, proton [chloroplast] + 4 Photon [chloroplast] + 2 Plastoquinone-9 [chloroplast] + 0.00847227 prot_G00024 [chloroplast] + 0.00585607 prot_G00137 [chloroplast] + 0.00852701 prot_G00232 [chloroplast] + 0.0043989 prot_G00284 [chloroplast] + 0.00411388 prot_G00503 [chloroplast] + 0.00354605 prot_G00579 [chloroplast] + 0.0105973 prot_G00800 [chloroplast] + 0.00334461 prot_G00816 [chloroplast] + 0.00747528 prot_G01199 [chloroplast] + 0.0266649 prot_G01698 [chloroplast] + 0.0118793 prot_G01706 [chloroplast] + 0.0170967 prot_G01717 [chloroplast] + 0.0033811 prot_G01765 [chloroplast] + 0.0144323 prot_P56761 [chloroplast] + 0.00342562 prot_P56779 [chloroplast] + 0.00150243 prot_P56781 [chloroplast] + 0.0025454 prot_P56782 [chloroplast] + 0.00239724 prot_P56790 [chloroplast] + 0.00163125 prot_P60129 [chloroplast] + 0.00139477 prot_P61839 [chloroplast] + 0.00161446 prot_P62095 [chloroplast] + 0.00152104 prot_P62100 [chloroplast] + 0.00138054 prot_P62109 [chloroplast] + 0.00172321 prot_P62113 [chloroplast] -> O2, oxygen [chloroplast] + 4 H+, proton [thylakoidLumen] + 2 Plastoquinol-9 [chloroplast]
   Genes: ATTanz_1_CG10190 and ATTanz_1_CG10540 and ATTanz_1_CG11150 and ATTanz_1_CG11360 and ATTanz_1_1G15490 and ATTanz_1_1G42390 and ATTanz_1_1G59910 and ATTanz_1_1G70640 and ATTanz_1_2G14190 and ATTanz_1_2G29960 and ATTanz_1_3G30260 and ATTanz_1_3G46540 and ATTanz_1_4G14150 and AtCg00070 and AtCg00080 and AtCg00220 and AtCg00270 and AtCg00300 and AtCg00550 and AtCg00560 and AtCg00570 and AtCg00580 and AtCg00690 and AtCg00700

3481. photosystem II (PSII_h_EXP_4071), EC 1.10.3.9
   2 H2O, water [chloroplast] + 4 H+, proton [chloroplast] + 4 Photon [chloroplast] + 2 Plastoquinone-9 [chloroplast] + 0.00847227 prot_G00024 [chloroplast] + 0.00585607 prot_G00137 [chloroplast] + 0.00852701 prot_G00232 [chloroplast] + 0.0043989 prot_G00284 [chloroplast] + 0.00411388 prot_G00503 [chloroplast] + 0.00354605 prot_G00579 [chloroplast] + 0.0105973 prot_G00800 [chloroplast] + 0.00334461 prot_G00816 [chloroplast] + 0.00747528 prot_G01199 [chloroplast] + 0.0033811 prot_G01664 [chloroplast] + 0.0266649 prot_G01696 [chloroplast] + 0.0118793 prot_G01726 [chloroplast] + 0.0167511 prot_G01767 [chloroplast] + 0.0144323 prot_P56761 [chloroplast] + 0.00342562 prot_P56779 [chloroplast] + 0.00150243 prot_P56781 [chloroplast] + 0.0025454 prot_P56782 [chloroplast] + 0.00239724 prot_P56790 [chloroplast] + 0.00163125 prot_P60129 [chloroplast] + 0.00139477 prot_P61839 [chloroplast] + 0.00161446 prot_P62095 [chloroplast] + 0.00152104 prot_P62100 [chloroplast] + 0.00138054 prot_P62109 [chloroplast] + 0.00172321 prot_P62113 [chloroplast] -> O2, oxygen [chloroplast] + 4 H+, proton [thylakoidLumen] + 2 Plastoquinol-9 [chloroplast]
   Genes: ATTanz_1_CG10040 and ATTanz_1_CG10590 and ATTanz_1_CG11260 and ATTanz_1_CG11350 and ATTanz_1_1G15490 and ATTanz_1_1G42390 and ATTanz_1_1G59910 and ATTanz_1_1G70640 and ATTanz_1_2G14190 and ATTanz_1_2G29960 and ATTanz_1_3G30260 and ATTanz_1_3G46540 and ATTanz_1_4G14150 and AtCg00070 and AtCg00080 and AtCg00220 and AtCg00270 and AtCg00300 and AtCg00550 and AtCg00560 and AtCg00570 and AtCg00580 and AtCg00690 and AtCg00700

3482. photosystem II (PSII_h_EXP_4072), EC 1.10.3.9
   2 H2O, water [chloroplast] + 4 H+, proton [chloroplast] + 4 Photon [chloroplast] + 2 Plastoquinone-9 [chloroplast] + 0.00847227 prot_G00024 [chloroplast] + 0.00585607 prot_G00137 [chloroplast] + 0.00852701 prot_G00232 [chloroplast] + 0.0043989 prot_G00284 [chloroplast] + 0.00411388 prot_G00503 [chloroplast] + 0.00354605 prot_G00579 [chloroplast] + 0.0105973 prot_G00800 [chloroplast] + 0.00334461 prot_G00816 [chloroplast] + 0.00747528 prot_G01199 [chloroplast] + 0.0170967 prot_G01673 [chloroplast] + 0.0266649 prot_G01696 [chloroplast] + 0.0118793 prot_G01726 [chloroplast] + 0.0033811 prot_G01765 [chloroplast] + 0.0144323 prot_P56761 [chloroplast] + 0.00342562 prot_P56779 [chloroplast] + 0.00150243 prot_P56781 [chloroplast] + 0.0025454 prot_P56782 [chloroplast] + 0.00239724 prot_P56790 [chloroplast] + 0.00163125 prot_P60129 [chloroplast] + 0.00139477 prot_P61839 [chloroplast] + 0.00161446 prot_P62095 [chloroplast] + 0.00152104 prot_P62100 [chloroplast] + 0.00138054 prot_P62109 [chloroplast] + 0.00172321 prot_P62113 [chloroplast] -> O2, oxygen [chloroplast] + 4 H+, proton [thylakoidLumen] + 2 Plastoquinol-9 [chloroplast]
   Genes: ATTanz_1_CG10040 and ATTanz_1_CG10590 and ATTanz_1_CG11250 and ATTanz_1_CG11360 and ATTanz_1_1G15490 and ATTanz_1_1G42390 and ATTanz_1_1G59910 and ATTanz_1_1G70640 and ATTanz_1_2G14190 and ATTanz_1_2G29960 and ATTanz_1_3G30260 and ATTanz_1_3G46540 and ATTanz_1_4G14150 and AtCg00070 and AtCg00080 and AtCg00220 and AtCg00270 and AtCg00300 and AtCg00550 and AtCg00560 and AtCg00570 and AtCg00580 and AtCg00690 and AtCg00700

3483. photosystem II (PSII_h_EXP_4073), EC 1.10.3.9
   2 H2O, water [chloroplast] + 4 H+, proton [chloroplast] + 4 Photon [chloroplast] + 2 Plastoquinone-9 [chloroplast] + 0.00847227 prot_G00024 [chloroplast] + 0.00585607 prot_G00137 [chloroplast] + 0.00852701 prot_G00232 [chloroplast] + 0.0043989 prot_G00284 [chloroplast] + 0.00411388 prot_G00503 [chloroplast] + 0.00354605 prot_G00579 [chloroplast] + 0.0105973 prot_G00800 [chloroplast] + 0.00334461 prot_G00816 [chloroplast] + 0.00747528 prot_G01199 [chloroplast] + 0.0266649 prot_G01696 [chloroplast] + 0.0118793 prot_G01726 [chloroplast] + 0.0170967 prot_G01731 [chloroplast] + 0.0033811 prot_G01740 [chloroplast] + 0.0144323 prot_P56761 [chloroplast] + 0.00342562 prot_P56779 [chloroplast] + 0.00150243 prot_P56781 [chloroplast] + 0.0025454 prot_P56782 [chloroplast] + 0.00239724 prot_P56790 [chloroplast] + 0.00163125 prot_P60129 [chloroplast] + 0.00139477 prot_P61839 [chloroplast] + 0.00161446 prot_P62095 [chloroplast] + 0.00152104 prot_P62100 [chloroplast] + 0.00138054 prot_P62109 [chloroplast] + 0.00172321 prot_P62113 [chloroplast] -> O2, oxygen [chloroplast] + 4 H+, proton [thylakoidLumen] + 2 Plastoquinol-9 [chloroplast]
   Genes: ATTanz_1_CG10040 and ATTanz_1_CG10590 and ATTanz_1_CG11160 and ATTanz_1_CG11450 and ATTanz_1_1G15490 and ATTanz_1_1G42390 and ATTanz_1_1G59910 and ATTanz_1_1G70640 and ATTanz_1_2G14190 and ATTanz_1_2G29960 and ATTanz_1_3G30260 and ATTanz_1_3G46540 and ATTanz_1_4G14150 and AtCg00070 and AtCg00080 and AtCg00220 and AtCg00270 and AtCg00300 and AtCg00550 and AtCg00560 and AtCg00570 and AtCg00580 and AtCg00690 and AtCg00700